One subsystem of output_pathwaytools_UTI89 (PaulineGHG/aucomana), a genome-scale metabolic model of an organism or community that the file does not name: 5 reactions and 4 genes.

1. UDP-2,3-diacylglucosamine hydrolase
   UDP-2-N-[(3R)-3-hydroxy-16-methylhexadecanoyl]-3-O-[(3R)-3-hydroxyhexadecanoyl]-α-D-glucosamine + H2O -> lipid X (P. gingivalis) + UMP + 2 H+  (cytosol)
   Genes: UTI89_C0553

2. lipid-A-disaccharide synthase
   lipid X (P. gingivalis) + UDP-2-N-[(3R)-3-hydroxy-15-methylhexadecanoyl]-3-O-[(3R)-3-hydroxy-13-methyltetradecanoyl]-α-D-glucosamine -> lipid A disaccharide (P. gingivalis) + UDP + H+  (cytosol)
   Genes: UTI89_C0197

3. tetraacyldisaccharide 4'-kinase
   lipid A disaccharide (P. gingivalis) + ATP -> ADP + H+ + lipid IVA (P. gingivalis)  (cytosol)
   Genes: UTI89_C0986

4. UDP-N-acetylglucosamine acetyltransferase
   UDP-N-acetyl-α-D-glucosamine + a (3R)-3-hydroxy-13-methyltetradecanoyl-[acp] -> UDP-3-O-[(3R)-3-hydroxy-13-methyltetradecanoyl]-N-acetyl-α-D-glucosamine + a soluble [acyl-carrier protein]  (cytosol)
   Genes: UTI89_C0196

5. UDP-N-acetylglucosamine acetyltransferase
   UDP-N-acetyl-α-D-glucosamine + a (3R)-3-hydroxyhexadecanoyl-[acyl-carrier protein] -> UDP-3-O-[(3R)-3-hydroxyhexanoyl]-N-acetyl-α-D-glucosamine + a soluble [acyl-carrier protein]  (cytosol)
   Genes: UTI89_C0196

Genes: UTI89_C0197, UTI89_C0986, UTI89_C0553, UTI89_C0196

Subsystem: lipid IVA biosynthesis (P. gingivalis)